EMBL GEMs Lactobacillus ingluviei str Autruche 4, a genome-scale metabolic model of Lactobacillus ingluviei str Autruche 4: subsystems with one or two reactions
The model file names no subsystems; reactions are grouped by the subsystem or pathway that their identifiers have in BiGG, VMH, KEGG or MetaCyc, so a group may be only a fragment of its pathway.

1. 2 succinyl 6 hydroxy 2 4 cyclohexadiene 1 carboxylate synthase, EC 2.2.1.9, 2.5.1.64, 4.1.1.71
   2-Oxoglutarate + H+ + Isochorismate => 2-Succinyl-6-hydroxy-2,4-cyclohexadiene-1-carboxylate + CO2 + Pyruvate  (cytosol)
   Genes: WP_019205748.1
Subsystem: Ubiquinone and other terpenoid-quinone biosynthesis

1. 3-oxoadipyl-CoA thiolase, EC 2.3.1.174
   Coenzyme A + 3-Oxoadipyl-CoA => Acetyl-CoA + Succinyl-CoA  (cytosol)
   Genes: WP_019205501.1
Subsystem: Benzoate degradation

1. Acetolactate decarboxylase, EC 4.1.1.5
   (S)-2-Acetolactate + H+ => CO2 + R Acetoin  (cytosol)
   Genes: WP_019206356.1
Subsystem: Carbohydrate Metabolism

1. Acylphosphatase (2), EC 3.6.1.7
   Acetyl phosphate + H2O => Acetate + H+ + Phosphate  (cytosol)
   Genes: WP_019205687.1
Subsystem: Pyruvate Met

1. Adenylate kinase (d form)
   DAMP + DATP <=> 2 DADP  (cytosol)
   Genes: WP_040469737.1
2. Adenylate kinase
   CTP + DCMP <=> CDP + DCDP  (cytosol)
Subsystem: Nucleotides

1. Murein lytic transglycosylase (murein4p4p) (periplasm)
   Two linked disacharide tetrapeptide murein units (uncrosslinked, middle of chain) => 2 N-Acetyl-D-glucosamine(anhydrous)N-Acetylmuramyl-tetrapeptide  (periplasm)
2. N-Acetyl-D-glucosamine(anhydrous)N-Acetylmuramyl-tetrapeptide amidase (periplasm)
   N-Acetyl-D-glucosamine(anhydrous)N-Acetylmuramyl-tetrapeptide + H2O => L-alanine-D-glutamate-meso-2,6-diaminoheptanedioate-D-alanine + N-Acetyl-D-glucosamine(anhydrous)N-Acetylmuramic acid  (periplasm)
Subsystem: Murein Recycling

1. Phosphoribosylaminoimidazole carboxylase  ATP dependent
   5-amino-1-(5-phospho-D-ribosyl)imidazole + ATP + CO2 + H2O => 5-amino-1-(5-phospho-D-ribosyl)imidazole-4-carboxylate + ADP + 2 H+ + Phosphate  (cytosol)
   Genes: WP_019206422.1 and WP_019206423.1
Subsystem: Purine metabolism (De novo)

1. Alcohol dehydrogenase  glycerol  NADP, EC 1.1.1.72
   D-Glyceraldehyde + H+ + Nicotinamide adenine dinucleotide phosphate - reduced => Glycerol + Nicotinamide adenine dinucleotide phosphate  (cytosol)
   Genes: WP_019205156.1 or WP_019206053.1
2. Dihydroxyacetone kinase, EC 2.7.1.29
   ATP + Dihydroxyacetone => ADP + Dihydroxyacetone phosphate + H+  (cytosol)
   Genes: WP_040469984.1
Subsystem: Glycerolipid metabolism

1. Arginine/ornithine antiporter
   Ornithine [cytosol] + L-Arginine [extracellular space] <=> L-Arginine [cytosol] + Ornithine [extracellular space]
   Genes: WP_019206979.1
Subsystem: ARG transport

1. Catechol 2 3 dioxygenase, EC 1.13.11.2
   O2 + Catechol => 2-Hydroxymuconate semialdehyde  (cytosol)
2. 2 hydroxymuconic semi aldehyde, EC 3.7.1.9
   H2O + 2-Hydroxymuconate semialdehyde => Formate + 2 H+ + 2-Oxopent-4-enoate  (cytosol)
   Genes: WP_019206641.1
Subsystem: Aromatic Compounds Degradation, Toluene Pathway

1. Choline sulfate ABC transporter
   ATP [cytosol] + H2O [cytosol] + Choline sulfate [periplasm] => ADP [cytosol] + H+ [cytosol] + Phosphate [cytosol] + Choline sulfate [cytosol]
Subsystem: Transport, ABC system

1. CHOLINE-SULFATASE-RXN, EC 3.1.6.6
   H2O + Choline sulfate => Choline + H+ + Sulfate  (cytosol)
   Genes: WP_019206438.1
Subsystem: Alternate Carbon and Nitrogen source, Amines and Polyamines Metabolism

1. Deoxyadenosine kinase, EC 2.7.1.76
   ATP + Deoxyadenosine => ADP + DAMP + H+  (cytosol)
   Genes: WP_019206798.1
2. Nucleoside diphosphate kinase  ATPIDP, EC 2.7.4.6
   ATP + IDP => ADP + ITP  (cytosol)
Subsystem: Purine metabolism

1. Dihydroneopterin aldolase
   Dihydroneopterin => Glycolaldehyde + 2 Amino 4 hydroxy 6 hydroxymethyl 7 8 dihydropteridine  (cytosol)
   Genes: WP_019205735.1 or WP_040469890.1
Subsystem: Folate biosynthesis

1. 1,2-Dihydroxy-1,2-dihydrophenylacetyl-CoA Hydratase/Isomerase/Ketothiolase complex
   Coenzyme A + 2 H2O + 1,2-Dihydroxy-1,2-dihydrophenylacetyl-CoA => (3S)-3-Hydroxyadipyl-CoA + Acetyl-CoA + H+ + H2  (cytosol)
Subsystem: Phenylacetyl-CoA pathway

1. Fatty acid  CoA ligase  octadecanoate, EC 6.2.1.3
   ATP + Coenzyme A + Octadecanoate (n-C18:0) => AMP + Diphosphate + Stearoyl-CoA (n-C18:0CoA)  (cytosol)
2. Fatty acid  CoA ligase  octadecenoate
   ATP + Coenzyme A + Octadecenoate (n-C18:1) => AMP + Octadecenoyl-CoA (n-C18:1CoA) + Diphosphate  (cytosol)
Subsystem: Fatty acid activation

1. Fatty acid biosynthesis (n-C20:0)
   3 H+ + Malonyl-[acyl-carrier protein] + 2 Nicotinamide adenine dinucleotide phosphate - reduced + Octadecanoyl-ACP (n-C18:0ACP) => Acyl carrier protein + CO2 + H2O + 2 Nicotinamide adenine dinucleotide phosphate + Eicosanoyl-ACP (n-C20:0)  (cytosol)
Subsystem: Fatty acid synthesis

1. D Fructose 1 phosphate D glyceraldehyde 3 phosphate lyase, EC 4.1.2.13
   D-Fructose 1-phosphate <=> Dihydroxyacetone phosphate + D-Glyceraldehyde  (cytosol)
2. D sorbitol dehydrogenase  D fructose producing, EC 1.1.1.15
   Nicotinamide adenine dinucleotide + D-Sorbitol => D-Fructose + H+ + Nicotinamide adenine dinucleotide - reduced  (cytosol)
   Genes: WP_019206276.1
Subsystem: Fructose and mannose metabolism

1. FMN dependent monooxygenase  butanesulfonate
   O2 + Butanesulfonate + Flavin mononucleotide reduced => Butanal + FMN + H+ + H2O + Sulfite  (cytosol)
Subsystem: Phosphate and sulfur

1. FRD5, EC 1.3.99.1
   Fumarate + Menaquinol 6 => Succinate + Menaquinone 6  (cytosol)
2. Pyruvate dehydrogenase (dihydrolipoamide dehydrogenase) reversible, EC 1.8.1.4
   Nicotinamide adenine dinucleotide + Dihydrolipoamide => H+ + Nicotinamide adenine dinucleotide - reduced + Lipoamide  (cytosol)
   Genes: WP_019205369.1 or WP_019206788.1
Subsystem: TCA cycle

1. Glycine-cleavage complex, EC 1.4.4.2
   Glycine + H+ + Lipoylprotein => CO2 + S Aminomethyldihydrolipoylprotein  (cytosol)
Subsystem: Glycine, serine and threonine metabolism

1. Glycine cleavage complex, EC 2.1.2.10
   5,6,7,8-Tetrahydrofolate + S Aminomethyldihydrolipoylprotein => 5,10-Methylenetetrahydrofolate + Ammonium + Dihydrolipolprotein  (cytosol)
Subsystem: One carbon pool by folate

1. 4-aminobutyrate/glutamate antiport
   4-Aminobutanoate [cytosol] + L-Glutamate [extracellular space] <=> L-Glutamate [cytosol] + 4-Aminobutanoate [extracellular space]
   Genes: WP_019206178.1
Subsystem: Putative Transporters

1. Glycerate kinase, EC 2.7.1.31
   ATP + (R)-Glycerate => 3-Phospho-D-glycerate + ADP + H+  (cytosol)
   Genes: WP_019206093.1
Subsystem: Glyoxylate Metabolism

1. Glycolate oxidase, EC 1.1.3.15
   Glycolate + O2 => Glyoxylate + Hydrogen peroxide  (cytosol)
2. Serine-glyoxilate aminotransferase, EC 2.6.1.45
   Glyoxylate + L-Serine <=> Glycine + Hydroxypyruvate  (cytosol)
Subsystem: Glyoxylate and dicarboxylate metabolism

1. Glyoxalase I; Ni-dependent, EC 4.4.1.5
   (R)-S-Lactoylglutathione <=> Reduced glutathione + Methylglyoxal  (cytosol)
Subsystem: Calvin cycle/Pentose phosphate pathway

1. Alpha glucosidase, EC 3.2.1.20
   H2O + Maltose => 2 D-Glucose  (cytosol)
   Genes: WP_019206240.1
2. Maltose phosphorylase, EC 2.4.1.8
   Maltose + Phosphate => D-Glucose + Beta D Glucose 1 phosphate  (cytosol)
   Genes: WP_019206793.1
Subsystem: Starch and sucrose metabolism

1. NAD:FAD oxidoreductase
   Flavin adenine dinucleotide reduced + 2 Nicotinamide adenine dinucleotide + Ferredoxin (reduced form 4:2) <=> Flavin adenine dinucleotide oxidized + 2 Nicotinamide adenine dinucleotide - reduced + Ferredoxin (oxidized form 4:2)  (cytosol)
Subsystem: Energy Metabolism

1. NADPHQR
   H+ + Nicotinamide adenine dinucleotide phosphate - reduced + Menaquinone 6 => Nicotinamide adenine dinucleotide phosphate + Menaquinol 6  (cytosol)
   Genes: WP_019205995.1
Subsystem: Respiratory chain

1. NAPRTase, EC 2.4.2.11
   H+ + Nicotinate + 5-Phospho-alpha-D-ribose 1-diphosphate => Nicotinate D-ribonucleotide + Diphosphate  (cytosol)
   Genes: WP_019206917.1
Subsystem: Nicotinate and nicotinamide metabolism

1. Nucleoside-triphosphatase (ATP), EC 3.6.4.9
   ATP + H2O => ADP + H+ + Phosphate  (cytosol)
   Genes: WP_019205820.1 or WP_019205843.1 or WP_019206541.1
2. ATP maintenance requirement, EC 3.6.1.15, 3.6.1.3, 3.6.1.5
   ATP + H2O => ADP + H+ + Phosphate  (cytosol)
   Genes: none (spontaneous)
Subsystem: Biomass and maintenance functions

1. NTRARz
   Nitrate + Reduced thioredoxin => H2O + Nitrite + Oxidized thioredoxin  (cytosol)
   Genes: WP_019205665.1
Subsystem: Nitrite metabolism

1. Nitrite Reductase (Ubiquinole-8, periplasm)
   3 Ubiquinol-8 [cytosol] + 2 H+ [periplasm] + Nitrite [periplasm] => 3 Ubiquinone-8 [cytosol] + 2 H2O [periplasm] + Ammonium [periplasm]
2. Nitrite Reductase (Menaquinole-8, periplasm)
   3 Menaquinol 8 [cytosol] + 2 H+ [periplasm] + Nitrite [periplasm] => 3 Menaquinone 8 [cytosol] + 2 H2O [periplasm] + Ammonium [periplasm]
Subsystem: Nitrogen metabolism

1. Pyruvate dehydrogenase (lipoamide), EC 1.2.4.1
   H+ + Pyruvate + Lipoamide => CO2 + S-Acetyldihydrolipoamide  (cytosol)
   Genes: WP_019206788.1
2. Pyruvate dehydrogenase (dihydrolipoamide) reversible, EC 2.3.1.12
   Coenzyme A + S-Acetyldihydrolipoamide <=> Acetyl-CoA + Dihydrolipoamide  (cytosol)
Subsystem: Gluconeogenesis

1. Phenylacetyl-CoA oxygenase/reductase
   H2 + O2 + Phenylacetyl-CoA => 1,2-Dihydroxy-1,2-dihydrophenylacetyl-CoA  (cytosol)
Subsystem: Phenylalanine metabolism

1. Purine nucleoside phosphorylase, EC 2.4.2.1
   Phosphate + N Ribosylnicotinamide C11H15N2O5 <=> H+ + Nicotinamide + Alpha-D-Ribose 1-phosphate  (cytosol)
   Genes: WP_019205860.1
Subsystem: NAD Metabolism

1. Polyphosphate kinase
   ATP + Diphosphate => ADP + Inorganic triphosphate  (cytosol)
   Genes: WP_019205942.1 or WP_040470152.1
2. Polyphosphate kinase
   ATP + Phosphate => ADP + Diphosphate  (cytosol)
   Genes: WP_040470152.1
Subsystem: Respiration

1. Phosphoribosylpyrophosphate synthetase, EC 2.7.6.1
   ATP + Alpha-D-Ribose 5-phosphate <=> AMP + H+ + 5-Phospho-alpha-D-ribose 1-diphosphate  (cytosol)
   Genes: WP_019206519.1
Subsystem: Histidine metabolism

1. Pyridoxine oxidase, EC 1.4.3.5
   O2 + Pyridoxine => Hydrogen peroxide + Pyridoxal  (cytosol)
   Genes: WP_019206288.1
Subsystem: Vitamin B6 metabolism

1. Raffinose hydrolyzing enzyme, EC 3.2.1.26
   H2O + Raffinose => D-Fructose + Melibiose  (cytosol)
   Genes: WP_019205644.1
Subsystem: Raffinose Metabolism

1. D sorbitol transport in via proton symport
   H+ [extracellular space] + D-Sorbitol [extracellular space] => H+ [cytosol] + D-Sorbitol [cytosol]
   Genes: WP_019206582.1
Subsystem: Secondary transporters

1. DTDP-4-dehydrorhamnose reductase, EC 1.1.1.133
   DTDP-L-rhamnose + Nicotinamide adenine dinucleotide phosphate <=> DTDP-4-dehydro-6-deoxy-L-mannose + H+ + Nicotinamide adenine dinucleotide phosphate - reduced  (cytosol)
Subsystem: Lipopolysaccharide biosynthesis

1. L-allo-Threonine Aldolase, EC 4.1.2.5
   L-Allo-threonine => Acetaldehyde + Glycine  (cytosol)
   Genes: WP_019205416.1
2. Threonine aldolase, EC 4.1.2.5
   L-Threonine => Acetaldehyde + Glycine  (cytosol)
   Genes: WP_019205416.1
Subsystem: Glycine, serine, alanine, and threonine metabolism

1. Thiaminase, EC 3.5.99.2
   H2O + Thiamin => 4-Amino-5-hydroxymethyl-2-methylpyrimidine + 4-Methyl-5-(2-hydroxyethyl)-thiazole + H+  (cytosol)
   Genes: WP_019206772.1
Subsystem: Thiamine metabolism

1. UDP-N-acetyl-D-glucosamine 2-epimerase (Hydrolysis), EC 5.1.3.7
   H2O + UDP-N-acetyl-D-glucosamine => N-Acetyl-D-mannosamine + H+ + UDP  (cytosol)
   Genes: WP_019206392.1 or WP_051014610.1
Subsystem: Aminosugar metabolism